A KEGG organism pathway
Organism: Haloferax volcanii wsp1 (Prokaryotes > Archaea > Methanobacteriota > Haloferax)
Projected from a reference pathway through KEGG orthologs, so not all of it need apply to this organism.

[Reaction sequence 1 (genes listed for only part of it)]
(1) Acetyl-CoA <=> Acetoacetyl-CoA. 2 Acetyl-CoA <=> CoA + Acetoacetyl-CoA (R00238, EC 2.3.1.9). Catalysed by acetyl-CoA C-acetyltransferase: G3A49_04200, G3A49_05715, G3A49_08355.
(2) Acetoacetyl-CoA + Acetyl-CoA => (S)-3-Hydroxy-3-methylglutaryl-CoA. (S)-3-Hydroxy-3-methylglutaryl-CoA + CoA <=> Acetyl-CoA + H2O + Acetoacetyl-CoA (R01978, EC 2.3.3.10). Catalysed by hydroxymethylglutaryl-CoA synthase: G3A49_15320, G3A49_05720.
(3) (S)-3-Hydroxy-3-methylglutaryl-CoA => (R)-Mevalonate. (R)-Mevalonate + CoA + 2 NADP+ <=> (S)-3-Hydroxy-3-methylglutaryl-CoA + 2 NADPH + 2 H+ (R02082, EC 1.1.1.34). Catalysed by hydroxymethylglutaryl-CoA reductase (NADPH): hmgA (G3A49_16610).
(4) (R)-Mevalonate => (R)-5-Phosphomevalonate. ATP + (R)-Mevalonate <=> ADP + (R)-5-Phosphomevalonate (R02245, EC 2.7.1.36). Catalysed by mevalonate kinase: mvk (G3A49_17495).
(5) (R)-5-Phosphomevalonate => trans-Anhydromevalonate 5-phosphate. Reaction R12894. No gene is listed for this step.
(6) trans-Anhydromevalonate 5-phosphate => Isopentenyl phosphate. Reaction R12895. No gene is listed for this step.
- Alternative to steps 5-6: (R)-5-Phosphomevalonate => Isopentenyl phosphate. (R)-5-Phosphomevalonate + ATP <=> Isopentenyl phosphate + ADP + Orthophosphate + CO2 (R10561, EC 4.1.1.99). Catalysed by phosphomevalonate decarboxylase: G3A49_10265.
(7) From the product of step 3: (R)-Mevalonate => (R)-Mevalonate 3-phosphate. Reaction R10779. No gene is listed for this step.
(8) (R)-Mevalonate 3-phosphate => (R)-Mevalonate 3,5-bisphosphate. Reaction R10780. No gene is listed for this step.
(9) (R)-Mevalonate 3,5-bisphosphate => Isopentenyl phosphate. Reaction R10781. No gene is listed for this step.
(10) Isopentenyl phosphate => Isopentenyl diphosphate. ATP + Isopentenyl phosphate <=> ADP + Isopentenyl diphosphate (R10093, EC 2.7.4.26). Catalysed by isopentenyl phosphate kinase: G3A49_17500.
(11) Isopentenyl diphosphate <=> Dimethylallyl diphosphate (R01123, EC 5.3.3.2). Catalysed by isopentenyl-diphosphate Delta-isomerase: G3A49_15950.

[Reaction sequence 2]
(1) Dimethylallyl diphosphate + Isopentenyl diphosphate => Geranyl diphosphate. Dimethylallyl diphosphate + Isopentenyl diphosphate <=> Diphosphate + Geranyl diphosphate (R01658, EC 2.5.1.1). Catalysed by geranylgeranyl diphosphate synthase, type I: G3A49_17320, G3A49_01740.
(2) Geranyl diphosphate + Isopentenyl diphosphate => trans,trans-Farnesyl diphosphate. Geranyl diphosphate + Isopentenyl diphosphate <=> Diphosphate + trans,trans-Farnesyl diphosphate (R02003, EC 2.5.1.10). Catalysed by geranylgeranyl diphosphate synthase, type I: G3A49_17320, G3A49_01740.
(3) trans,trans-Farnesyl diphosphate + Isopentenyl diphosphate => Geranylgeranyl diphosphate. trans,trans-Farnesyl diphosphate + Isopentenyl diphosphate <=> Diphosphate + Geranylgeranyl diphosphate (R02061, EC 2.5.1.29). Catalysed by geranylgeranyl diphosphate synthase, type I: G3A49_17320, G3A49_01740.

[Further reactions]
- trans,trans-Farnesyl diphosphate => di-trans,poly-cis-Undecaprenyl diphosphate. trans,trans-Farnesyl diphosphate + 8 Isopentenyl diphosphate <=> di-trans,poly-cis-Undecaprenyl diphosphate + 8 Diphosphate (R06447, EC 2.5.1.31). Catalysed by undecaprenyl diphosphate synthase: G3A49_14805.
- Geranylgeranyl diphosphate => tritrans,heptacis-Undecaprenyl diphosphate. Geranylgeranyl diphosphate + 7 Isopentenyl diphosphate <=> 7 Diphosphate + tritrans,heptacis-Undecaprenyl diphosphate (R09730, EC 2.5.1.89). Catalysed by tritrans,polycis-undecaprenyl-diphosphate synthase [geranylgeranyl-diphosphate specific]: uppS (G3A49_14790).

This pathway is Terpenoid backbone biosynthesis - Haloferax volcanii wsp1.
KEGG pathway hale00900
Class: Metabolism > Metabolism of terpenoids and polyketides

[Modules complete in this genome]
- C10-C20 isoprenoid biosynthesis, bacteria (M00364)
- C10-C20 isoprenoid biosynthesis, archaea (M00365)
- C5 isoprenoid biosynthesis, mevalonate pathway, archaea (M00849)
